L-asparagine biosynthesis III (tRNA-dependent) in an organism or community that the file does not name
Subsystem of 370_genome (pavan-kumar-s/community_modelling), a genome-scale metabolic model of an organism or community that the file does not name. It holds 5 reactions and 7 genes.

1. L-Glutamine amidohydrolase (rxn00189_c0), EC 6.3.5.5, 2.7.2.9
   H2O + L-Glutamine -> L-Glutamate + NH3  (cytosol)
   Genes: NODE_1_1224992_1224348 and NODE_1_154974_155543 and NODE_2_76214_72837 and NODE_2_77385_76225
   KEGG R00256; MetaNetX MNXR100030

2. D-Glutamine amidohydrolase (rxn01153_c0), EC 3.5.1.38, 3.5.1.2
   H2O + D-Glutamine -> NH3 + D-Glutamate  (cytosol)
   Genes: NODE_1_1224992_1224348 and NODE_1_154974_155543
   KEGG R01579; MetaNetX MNXR107063

3. L-Aspartate:tRNA(Asp) ligase (AMP-forming) (rxn06936_c0), EC 6.1.1.12
   ATP + L-Aspartate + tRNA(Asp) <-> H+ + AMP + PPi + L-Aspartyl-tRNA(Asp)  (cytosol)
   Genes: NODE_2_142047_140260
   KEGG R05577; MetaNetX MNXR96101

4. L-Aspartate:tRNAAsn ligase (AMP-forming) (rxn06433_c0), EC 6.1.1.23
   ATP + L-Aspartate + tRNA(Asn) -> H+ + AMP + PPi + Asp-tRNA(Asn)  (cytosol)
   Genes: NODE_2_142047_140260
   KEGG R03647; MetaNetX MNXR96102

5. asparaginyl-tRNA synthase (glutamine-hydrolysing) (rxn90115_c0), EC 6.3.5.6
   2 H2O + ATP + L-Glutamine + Asp-tRNA(Asn) -> 2 H+ + ADP + Phosphate + L-Glutamate + L-Asparagine + tRNA(Asn)  (cytosol)
   Genes: NODE_3_167106_165583 and NODE_3_165500_164043